Pathway: Metabolic pathways - eko (part 5 of 10)
KEGG pathway eko01100
Organism: eko
Genes are placed on KEGG's reference pathway by orthology. The organism may not use every step.

## CMP-KDO biosynthesis, ribulose-5P => CMP-KDO (module M00063, complete in this genome)
3. 3-Deoxy-D-manno-octulosonate 8-phosphate <=> 3-Deoxy-D-manno-octulosonate. 3-Deoxy-D-manno-octulosonate 8-phosphate + H2O <=> 3-Deoxy-D-manno-octulosonate + Orthophosphate (R03350, EC 3.1.3.45). Catalysed by 3-deoxy-D-manno-octulosonate 8-phosphate phosphatase (KDO 8-P phosphatase): EKO11_0520.
4. 3-Deoxy-D-manno-octulosonate <=> CMP-3-deoxy-D-manno-octulosonate. CTP + 3-Deoxy-D-manno-octulosonate <=> Diphosphate + CMP-3-deoxy-D-manno-octulosonate (R03351, EC 2.7.7.38). Catalysed by 3-deoxy-manno-octulosonate cytidylyltransferase (CMP-KDO synthetase): EKO11_2912.

## Assimilatory sulfate reduction, sulfate => H2S (module M00176, complete in this genome)
1. Sulfate <=> Adenylyl sulfate. ATP + Sulfate <=> Diphosphate + Adenylyl sulfate (R00529, EC 2.7.7.4). Catalysed by sulfate adenylyltransferase subunit 1: EKO11_1018; sulfate adenylyltransferase subunit 2: EKO11_1017.
2. Adenylyl sulfate <=> 3'-Phosphoadenylyl sulfate. ATP + Adenylyl sulfate <=> ADP + 3'-Phosphoadenylyl sulfate (R00509, EC 2.7.1.25). Catalysed by adenylylsulfate kinase: EKO11_1019.
3. 3'-Phosphoadenylyl sulfate <=> Sulfite. Thioredoxin + 3'-Phosphoadenylyl sulfate <=> Thioredoxin disulfide + Sulfite + Adenosine 3',5'-bisphosphate (R02021, EC 1.8.4.8). Catalysed by phosphoadenosine phosphosulfate reductase: EKO11_1006.
4. Sulfite <=> Hydrogen sulfide. Hydrogen sulfide + 3 NADP+ + 3 H2O <=> Sulfite + 3 NADPH + 3 H+ (R00858, EC 1.8.1.2). Catalysed by sulfite reductase (NADPH) flavoprotein alpha-component: EKO11_1004; sulfite reductase (NADPH) hemoprotein beta-component: EKO11_1005.

## Glycine cleavage system (module M00621, complete in this genome)
1. Glycine + Lipoylprotein <=> [Protein]-S8-aminomethyldihydrolipoyllysine + CO2 (R03425, EC 1.4.4.2). Catalysed by glycine cleavage system P protein (glycine dehydrogenase): EKO11_0828.
2. [Protein]-S8-aminomethyldihydrolipoyllysine + Tetrahydrofolate <=> Dihydrolipoylprotein + 5,10-Methylenetetrahydrofolate + Ammonia (R04125, EC 2.1.2.10). Catalysed by glycine cleavage system T protein (aminomethyltransferase): EKO11_0826.
3. Dihydrolipoylprotein <=> Lipoylprotein. Dihydrolipoylprotein + NAD+ <=> Lipoylprotein + NADH + H+ (R03815, EC 1.8.1.4). Catalysed by dihydrolipoyl dehydrogenase: EKO11_3800.
4. From the substrate of step 2: Glycine + Tetrahydrofolate <=> Ammonia + 5,10-Methylenetetrahydrofolate. Glycine + Tetrahydrofolate + NAD+ <=> 5,10-Methylenetetrahydrofolate + Ammonia + CO2 + NADH + H+ (R01221, EC 1.4.1.27). Catalysed by glycine cleavage system P protein (glycine dehydrogenase): EKO11_0828; dihydrolipoyl dehydrogenase: EKO11_3800; glycine cleavage system T protein (aminomethyltransferase): EKO11_0826; glycine cleavage system H protein: EKO11_0827.

## Galactose degradation, Leloir pathway, galactose => alpha-D-glucose-1P (module M00632, complete in this genome)
1. D-Galactose <=> alpha-D-Galactose (R10619, EC 5.1.3.3). Catalysed by aldose 1-epimerase: EKO11_3130, EKO11_4483.
2. alpha-D-Galactose <=> alpha-D-Galactose 1-phosphate. ATP + alpha-D-Galactose <=> ADP + alpha-D-Galactose 1-phosphate (R01092, EC 2.7.1.6). Catalysed by galactokinase: EKO11_3129.
3. alpha-D-Galactose 1-phosphate + UDP-glucose <=> UDP-alpha-D-galactose + D-Glucose 1-phosphate. UDP-glucose + alpha-D-Galactose 1-phosphate <=> D-Glucose 1-phosphate + UDP-alpha-D-galactose (R00955, EC 2.7.7.12). Catalysed by UDPglucose--hexose-1-phosphate uridylyltransferase: EKO11_3128.
4. UDP-alpha-D-galactose <=> UDP-glucose. UDP-glucose <=> UDP-alpha-D-galactose (R00291, EC 5.1.3.2). Catalysed by UDP-glucose 4-epimerase: EKO11_1761, EKO11_3127.

## Leucine biosynthesis, 2-oxoisovalerate => 2-oxoisocaproate (module M00432, complete in this genome)
1. 3-Methyl-2-oxobutanoic acid + Acetyl-CoA <=> alpha-Isopropylmalate. alpha-Isopropylmalate + CoA <=> Acetyl-CoA + 3-Methyl-2-oxobutanoic acid + H2O (R01213, EC 2.3.3.13). Catalysed by 2-isopropylmalate synthase: EKO11_3839.
2. alpha-Isopropylmalate => (2R,3S)-3-Isopropylmalate. alpha-Isopropylmalate <=> 2-Isopropylmaleate + H2O (R03968, EC 4.2.1.33). Catalysed by 3-isopropylmalate/(R)-2-methylmalate dehydratase large subunit: EKO11_3841; 3-isopropylmalate/(R)-2-methylmalate dehydratase small subunit: EKO11_3842. Then: (2R,3S)-3-Isopropylmalate <=> 2-Isopropylmaleate + H2O (R04001, EC 4.2.1.33). Catalysed by 3-isopropylmalate/(R)-2-methylmalate dehydratase large subunit: EKO11_3841; 3-isopropylmalate/(R)-2-methylmalate dehydratase small subunit: EKO11_3842.
3. (2R,3S)-3-Isopropylmalate <=> 4-Methyl-2-oxopentanoate. (2R,3S)-3-Isopropylmalate + NAD+ <=> (2S)-2-Isopropyl-3-oxosuccinate + NADH + H+ (R04426, EC 1.1.1.85). Catalysed by 3-isopropylmalate dehydrogenase: EKO11_3840. Then: 4-Methyl-2-oxopentanoate + CO2 <=> (2S)-2-Isopropyl-3-oxosuccinate (R01652). Non-enzymatic.

## Fatty acid biosynthesis, initiation (module M00082, complete in this genome)
1. Acetyl-CoA <=> Malonyl-CoA. ATP + Acetyl-CoA + HCO3- <=> ADP + Orthophosphate + Malonyl-CoA (R00742, EC 6.4.1.2). Catalysed by acetyl-CoA carboxylase, biotin carboxylase subunit: EKO11_0469; acetyl-CoA carboxylase carboxyl transferase subunit alpha: EKO11_3733; acetyl-CoA carboxylase carboxyl transferase subunit beta: EKO11_1449; acetyl-CoA carboxylase biotin carboxyl carrier protein: EKO11_0470.
2. Malonyl-CoA <=> Malonyl-[acyl-carrier protein]. Malonyl-CoA + Acyl-carrier protein <=> CoA + Malonyl-[acyl-carrier protein] (R01626, EC 2.3.1.39). Catalysed by [acyl-carrier-protein] S-malonyltransferase: EKO11_2742, EKO11_2802.
3. From the substrate of step 1: Acetyl-CoA <=> Acetyl-[acyl-carrier protein]. Reaction R01624. No gene is listed for this step.
4. Acetyl-[acyl-carrier protein] + Malonyl-[acyl-carrier protein] <=> Acetoacetyl-[acp]. Reaction R04355 (EKO11_1442, EKO11_2739), as in step 1 of module M00083.
  Alternative to steps 3-4: Acetyl-CoA + Malonyl-[acyl-carrier protein] <=> Acetoacetyl-[acp]. Acetyl-CoA + Malonyl-[acyl-carrier protein] <=> Acetoacetyl-[acp] + CoA + CO2 (R10707, EC 2.3.1.180). Catalysed by 3-oxoacyl-[acyl-carrier-protein] synthase III: EKO11_2743.

## Pyruvate oxidation, pyruvate => acetyl-CoA (module M00307, complete in this genome)
1. Pyruvate + Thiamin diphosphate => 2-(alpha-Hydroxyethyl)thiamine diphosphate. Pyruvate + Thiamin diphosphate <=> 2-(alpha-Hydroxyethyl)thiamine diphosphate + CO2 (R00014, EC 1.2.4.1, 2.2.1.6, 4.1.1.1). Catalysed by pyruvate dehydrogenase E1 component: EKO11_3802; pyruvate decarboxylase: EKO11_2927; acetolactate synthase I/II/III large subunit: EKO11_0032, EKO11_3837, EKO11_4588; acetolactate synthase I/III small subunit: EKO11_0033, EKO11_3836; acetolactate synthase II small subunit: EKO11_4587.
2. 2-(alpha-Hydroxyethyl)thiamine diphosphate + Enzyme N6-(lipoyl)lysine <=> [Dihydrolipoyllysine-residue acetyltransferase] S-acetyldihydrolipoyllysine + Thiamin diphosphate (R03270, EC 1.2.4.1). Catalysed by pyruvate dehydrogenase E1 component: EKO11_3802.
3. [Dihydrolipoyllysine-residue acetyltransferase] S-acetyldihydrolipoyllysine => Acetyl-CoA + Enzyme N6-(dihydrolipoyl)lysine. Acetyl-CoA + Enzyme N6-(dihydrolipoyl)lysine <=> CoA + [Dihydrolipoyllysine-residue acetyltransferase] S-acetyldihydrolipoyllysine (R02569, EC 2.3.1.12). Catalysed by pyruvate dehydrogenase E2 component (dihydrolipoyllysine-residue acetyltransferase): EKO11_3801.
  Alternative to steps 1-3: Pyruvate <=> Acetyl-CoA. Pyruvate + CoA + NAD+ <=> Acetyl-CoA + CO2 + NADH + H+ (R00209, EC 1.2.1.104). Catalysed by pyruvate dehydrogenase E1 component: EKO11_3802; dihydrolipoyl dehydrogenase: EKO11_3800; pyruvate dehydrogenase E2 component (dihydrolipoyllysine-residue acetyltransferase): EKO11_3801. Alternatively: 2 Reduced ferredoxin + Acetyl-CoA + CO2 + 2 H+ <=> 2 Oxidized ferredoxin + Pyruvate + CoA (R01196, EC 1.2.7.1). Catalysed by pyruvate-ferredoxin/flavodoxin oxidoreductase: EKO11_2436. Alternatively: Pyruvate + CoA + Oxidized flavodoxin <=> Acetyl-CoA + CO2 + Reduced flavodoxin (R10866, EC 1.2.8.1). Catalysed by pyruvate-ferredoxin/flavodoxin oxidoreductase: EKO11_2436.
4. Enzyme N6-(dihydrolipoyl)lysine <=> Enzyme N6-(lipoyl)lysine. Reaction R07618 (EKO11_3800), as in step 6 of module M00009.

## Glycogen biosynthesis, glucose-1P => glycogen/starch (module M00854, complete in this genome)
1. D-Glucose 1-phosphate <=> UDP-glucose. UTP + D-Glucose 1-phosphate <=> Diphosphate + UDP-glucose (R00289, EC 2.7.7.9). Catalysed by UTP--glucose-1-phosphate uridylyltransferase: EKO11_1755, EKO11_2616.
2. UDP-glucose <=> Amylose. Reaction R00292. No gene is listed for this step.
3. From the substrate of step 1: D-Glucose 1-phosphate <=> ADP-glucose. ATP + D-Glucose 1-phosphate <=> Diphosphate + ADP-glucose (R00948, EC 2.7.7.27). Catalysed by glucose-1-phosphate adenylyltransferase: EKO11_0311.
4. ADP-glucose <=> Amylose. ADP-glucose + Amylose <=> ADP + Amylose (R02421, EC 2.4.1.21). Catalysed by starch synthase: EKO11_0312.
5. Amylose <=> Starch (R02110, EC 2.4.1.18). Catalysed by 1,4-alpha-glucan branching enzyme: EKO11_0309.

## Lipoic acid biosynthesis, plants and bacteria, octanoyl-ACP => dihydrolipoyl-E2/H (module M00881, complete in this genome)
1. Octanoyl-[acp] <=> [Lipoyl-carrier protein E2]-N6-octanoyl-L-lysine. Octanoyl-[acp] + Lipoyl-carrier protein E2 <=> [Lipoyl-carrier protein E2]-N6-octanoyl-L-lysine + Acyl-carrier protein (R12427, EC 2.3.1.181). Catalysed by lipoyl(octanoyl) transferase: EKO11_3236.
2. [Lipoyl-carrier protein E2]-N6-octanoyl-L-lysine <=> Enzyme N6-(dihydrolipoyl)lysine. [Lipoyl-carrier protein E2]-N6-octanoyl-L-lysine + [Fe-S] cluster scaffold protein carrying a [4Fe-4S]2+ cluster + 2 S-Adenosyl-L-methionine + 2 Reduced [2Fe-2S] ferredoxin + 8 H+ <=> Enzyme N6-(dihydrolipoyl)lysine + [Fe-S] cluster scaffold protein + 2 Hydrogen sulfide + 4 Fe2+ + 2 L-Methionine + 2 5'-Deoxyadenosine + 2 Oxidized [2Fe-2S] ferredoxin (R12423, EC 2.8.1.8). Catalysed by lipoyl synthase: EKO11_3238.
3. From the substrate of step 1: Octanoyl-[acp] <=> [Glycine cleavage system H]-N6-octanoyl-L-lysine. Octanoyl-[acp] + Glycine cleavage system H <=> [Glycine cleavage system H]-N6-octanoyl-L-lysine + Acyl-carrier protein (R12428, EC 2.3.1.181). Catalysed by lipoyl(octanoyl) transferase: EKO11_3236.
4. [Glycine cleavage system H]-N6-octanoyl-L-lysine <=> Dihydrolipoylprotein. [Glycine cleavage system H]-N6-octanoyl-L-lysine + [Fe-S] cluster scaffold protein carrying a [4Fe-4S]2+ cluster + 2 S-Adenosyl-L-methionine + 2 Reduced [2Fe-2S] ferredoxin + 8 H+ <=> Dihydrolipoylprotein + [Fe-S] cluster scaffold protein + 2 Hydrogen sulfide + 4 Fe2+ + 2 L-Methionine + 2 5'-Deoxyadenosine + 2 Oxidized [2Fe-2S] ferredoxin (R12424, EC 2.8.1.8). Catalysed by lipoyl synthase: EKO11_3238.

## Guanine ribonucleotide degradation, GMP => Urate (module M00959, complete in this genome)
1. GMP <=> Guanosine. GMP + H2O <=> Guanosine + Orthophosphate (R01227, EC 3.1.3.5, 3.1.3.-). Catalysed by 5'-nucleotidase: EKO11_4041; 5'-nucleotidase: EKO11_3202; 5'/3'-nucleotidase: EKO11_1025; 5'-nucleotidase / UDP-sugar diphosphatase: EKO11_3367; GMP/IMP 5'-nucleotidase: EKO11_0346.
2. Guanosine <=> Guanine. Guanosine + Orthophosphate <=> Guanine + alpha-D-Ribose 1-phosphate (R02147, EC 2.4.2.1). Catalysed by purine-nucleoside phosphorylase: EKO11_3930; purine-nucleoside/S-methyl-5'-thioadenosine phosphorylase / adenosine deaminase: EKO11_1144; purine/pyrimidine-nucleoside phosphorylase: EKO11_3457.
3. Guanine <=> Xanthine. Guanine + H2O <=> Xanthine + Ammonia (R01676, EC 3.5.4.3). Catalysed by guanine deaminase: EKO11_0848.
4. Xanthine <=> Urate. Reaction R02103 (EKO11_0865, EKO11_3561, EKO11_3560, EKO11_0864, EKO11_0863, EKO11_3559), as in step 7 of module M00958.

## Thiamine salvage pathway, HMP/HET => TMP (module M00899, complete in this genome)
1. 5-(2-Hydroxyethyl)-4-methylthiazole <=> 4-Methyl-5-(2-phosphooxyethyl)thiazole. ATP + 5-(2-Hydroxyethyl)-4-methylthiazole <=> ADP + 4-Methyl-5-(2-phosphooxyethyl)thiazole (R04448, EC 2.7.1.50). Catalysed by hydroxyethylthiazole kinase: EKO11_1650.
2. New starting compound: 4-Amino-5-hydroxymethyl-2-methylpyrimidine <=> 4-Amino-2-methyl-5-(phosphooxymethyl)pyrimidine. ATP + 4-Amino-5-hydroxymethyl-2-methylpyrimidine <=> ADP + 4-Amino-2-methyl-5-(phosphooxymethyl)pyrimidine (R03471, EC 2.7.1.49). Catalysed by hydroxymethylpyrimidine/phosphomethylpyrimidine kinase: EKO11_1651.
3. 4-Amino-2-methyl-5-(phosphooxymethyl)pyrimidine <=> 4-Amino-5-hydroxymethyl-2-methylpyrimidine diphosphate. Reaction R04509 (EKO11_1651), as in step 7 of module M00127.
4. 4-Amino-5-hydroxymethyl-2-methylpyrimidine diphosphate + 4-Methyl-5-(2-phosphooxyethyl)thiazole <=> Thiamin monophosphate. 4-Amino-5-hydroxymethyl-2-methylpyrimidine diphosphate + 4-Methyl-5-(2-phosphooxyethyl)thiazole <=> Diphosphate + Thiamin monophosphate (R03223, EC 2.5.1.3). Catalysed by thiamine-phosphate pyrophosphorylase: EKO11_4328.

## dTDP-D-Fuc4NAc biosynthesis, Glc-1P => dTDP-D-Fuc4NAc (module M01025, complete in this genome)
1. D-Glucose 1-phosphate <=> dTDP-glucose. dTTP + D-Glucose 1-phosphate <=> Diphosphate + dTDP-glucose (R02328, EC 2.7.7.24). Catalysed by glucose-1-phosphate thymidylyltransferase: EKO11_4567.
2. dTDP-glucose <=> dTDP-4-oxo-6-deoxy-D-glucose. dTDP-glucose <=> dTDP-4-oxo-6-deoxy-D-glucose + H2O (R06513, EC 4.2.1.46). Catalysed by dTDP-glucose 4,6-dehydratase: EKO11_4568.
3. dTDP-4-oxo-6-deoxy-D-glucose <=> dTDP-4-amino-4,6-dideoxy-D-galactose. dTDP-4-amino-4,6-dideoxy-D-galactose + 2-Oxoglutarate <=> dTDP-4-oxo-6-deoxy-D-glucose + L-Glutamate (R04438, EC 2.6.1.59). Catalysed by dTDP-4-amino-4,6-dideoxygalactose transaminase: EKO11_4565.
4. dTDP-4-amino-4,6-dideoxy-D-galactose <=> dTDP-4-acetamido-4,6-dideoxy-alpha-D-galactose. Acetyl-CoA + dTDP-4-amino-4,6-dideoxy-D-galactose <=> CoA + dTDP-4-acetamido-4,6-dideoxy-alpha-D-galactose (R10142, EC 2.3.1.210). Catalysed by dTDP-4-amino-4,6-dideoxy-D-galactose acyltransferase: EKO11_4566.

## Serine biosynthesis, glycerate-3P => serine (module M00020, complete in this genome)
1. 3-Phospho-D-glycerate <=> 3-Phosphonooxypyruvate. 3-Phospho-D-glycerate + NAD+ <=> 3-Phosphonooxypyruvate + NADH + H+ (R01513, EC 1.1.1.95). Catalysed by D-3-phosphoglycerate dehydrogenase / 2-oxoglutarate reductase: EKO11_0819.
2. 3-Phosphonooxypyruvate <=> O-Phospho-L-serine. O-Phospho-L-serine + 2-Oxoglutarate <=> 3-Phosphonooxypyruvate + L-Glutamate (R04173, EC 2.6.1.52). Catalysed by phosphoserine aminotransferase: EKO11_2923.
3. O-Phospho-L-serine <=> L-Serine. O-Phospho-L-serine + H2O <=> L-Serine + Orthophosphate (R00582, EC 3.1.3.3). Catalysed by phosphoserine phosphatase: EKO11_3926.

## Phenylalanine biosynthesis, chorismate => phenylpyruvate => phenylalanine (module M00024, complete in this genome)
1. Chorismate <=> Prephenate (R01715, EC 5.4.99.5). Catalysed by chorismate mutase / prephenate dehydratase: EKO11_1140; chorismate mutase / prephenate dehydrogenase: EKO11_1139.
2. Prephenate <=> Phenylpyruvate. Prephenate <=> Phenylpyruvate + H2O + CO2 (R01373, EC 4.2.1.51). Catalysed by chorismate mutase / prephenate dehydratase: EKO11_1140.
3. Phenylpyruvate <=> L-Phenylalanine. L-Phenylalanine + 2-Oxoglutarate <=> Phenylpyruvate + L-Glutamate (R00694, EC 2.6.1.1, 2.6.1.57, 2.6.1.9). Catalysed by aspartate aminotransferase: EKO11_2902; histidinol-phosphate aminotransferase: EKO11_1773; aromatic-amino-acid transaminase: EKO11_4267.

## Tyrosine biosynthesis, chorismate => HPP => tyrosine (module M00025, complete in this genome)
1. Chorismate <=> Prephenate. Reaction R01715 (EKO11_1140, EKO11_1139), as in step 1 of module M00024.
2. Prephenate <=> 3-(4-Hydroxyphenyl)pyruvate. Prephenate + NAD+ <=> 3-(4-Hydroxyphenyl)pyruvate + CO2 + NADH + H+ (R01728, EC 1.3.1.12). Catalysed by chorismate mutase / prephenate dehydrogenase: EKO11_1139.
3. 3-(4-Hydroxyphenyl)pyruvate <=> L-Tyrosine. L-Tyrosine + 2-Oxoglutarate <=> 3-(4-Hydroxyphenyl)pyruvate + L-Glutamate (R00734, EC 2.6.1.1, 2.6.1.57, 2.6.1.9). Catalysed by aspartate aminotransferase: EKO11_2902; histidinol-phosphate aminotransferase: EKO11_1773; aromatic-amino-acid transaminase: EKO11_4267.

## Proline biosynthesis, glutamate => proline (module M00015, complete in this genome)
1. L-Glutamate <=> L-Glutamyl 5-phosphate. ATP + L-Glutamate <=> ADP + L-Glutamyl 5-phosphate (R00239, EC 2.7.2.11). Catalysed by glutamate 5-kinase: EKO11_3565.
2. L-Glutamyl 5-phosphate <=> L-Glutamate 5-semialdehyde. L-Glutamate 5-semialdehyde + Orthophosphate + NADP+ <=> L-Glutamyl 5-phosphate + NADPH + H+ (R03313, EC 1.2.1.41). Catalysed by glutamate-5-semialdehyde dehydrogenase: EKO11_3564.
3. L-Glutamate 5-semialdehyde <=> (S)-1-Pyrroline-5-carboxylate. L-Glutamate 5-semialdehyde <=> (S)-1-Pyrroline-5-carboxylate + H2O (R03314). Non-enzymatic.
4. (S)-1-Pyrroline-5-carboxylate <=> L-Proline. L-Proline + NADP+ <=> (S)-1-Pyrroline-5-carboxylate + NADPH + H+ (R01251, EC 1.5.1.2). Catalysed by pyrroline-5-carboxylate reductase: EKO11_3462.

## Betaine biosynthesis, choline => betaine (module M00555, complete in this genome)
1. Choline <=> Betaine aldehyde. Choline + Acceptor <=> Betaine aldehyde + Reduced acceptor (R01025, EC 1.1.99.1). Catalysed by choline dehydrogenase: EKO11_3534.
2. Betaine aldehyde <=> Betaine. Betaine aldehyde + NAD+ + H2O <=> Betaine + NADH + 2 H+ (R02565, EC 1.2.1.8). Catalysed by betaine-aldehyde dehydrogenase: EKO11_3533. Alternatively: Betaine aldehyde + NADP+ + H2O <=> Betaine + NADPH + 2 H+ (R02566, EC 1.2.1.8). Catalysed by betaine-aldehyde dehydrogenase: EKO11_3533.

## Phosphatidylethanolamine (PE) biosynthesis, PA => PS => PE (module M00093, complete in this genome)
1. Phosphatidate <=> CDP-diacylglycerol. CTP + Phosphatidate <=> Diphosphate + CDP-diacylglycerol (R01799, EC 2.7.7.41). Catalysed by phosphatidate cytidylyltransferase: EKO11_2409, EKO11_3743.
2. CDP-diacylglycerol <=> Phosphatidylserine. CDP-diacylglycerol + L-Serine <=> CMP + Phosphatidylserine (R01800, EC 2.7.8.8). Catalysed by CDP-diacylglycerol---serine O-phosphatidyltransferase: EKO11_1148.
3. Phosphatidylserine <=> Phosphatidylethanolamine. Phosphatidylserine <=> Phosphatidylethanolamine + CO2 (R02055, EC 4.1.1.65). Catalysed by phosphatidylserine decarboxylase: EKO11_4149.

## Arginine biosynthesis, ornithine => arginine (module M00844, complete in this genome)
1. Carbamoyl phosphate + L-Ornithine <=> L-Citrulline. Carbamoyl phosphate + L-Ornithine <=> Orthophosphate + L-Citrulline (R01398, EC 2.1.3.3). Catalysed by ornithine carbamoyltransferase: EKO11_4059.
2. L-Citrulline + L-Aspartate <=> N-(L-Arginino)succinate. ATP + L-Citrulline + L-Aspartate <=> AMP + Diphosphate + N-(L-Arginino)succinate (R01954, EC 6.3.4.5). Catalysed by argininosuccinate synthase: EKO11_0545.
3. N-(L-Arginino)succinate <=> L-Arginine + Fumarate. N-(L-Arginino)succinate <=> Fumarate + L-Arginine (R01086, EC 4.3.2.1). Catalysed by argininosuccinate lyase: EKO11_4352.

## Sulfoquinovose degradation, sulfoglycolytic Embden-Meyerhof pathway, beta-sulfoquinovose => (S)-DHPS (module M01049, complete in this genome)
1. 6-Sulfo-beta-D-quinovose <=> 6-Deoxy-6-sulfo-D-fructose (R10765, EC 5.3.1.31). Catalysed by sulfoquinovose isomerase: EKO11_4482.
2. 6-Deoxy-6-sulfo-D-fructose <=> 6-Deoxy-6-sulfo-D-fructose 1-phosphate. ATP + 6-Deoxy-6-sulfo-D-fructose <=> ADP + 6-Deoxy-6-sulfo-D-fructose 1-phosphate (R10970, EC 2.7.1.184). Catalysed by sulfofructose kinase: EKO11_4479.
3. 6-Deoxy-6-sulfo-D-fructose 1-phosphate <=> (2S)-3-Sulfolactaldehyde. 6-Deoxy-6-sulfo-D-fructose 1-phosphate <=> Glycerone phosphate + (2S)-3-Sulfolactaldehyde (R10760, EC 4.1.2.57). Catalysed by sulfofructosephosphate aldolase: EKO11_4481.
4. (2S)-3-Sulfolactaldehyde <=> (2S)-2,3-Dihydroxypropane-1-sulfonate. (2S)-2,3-Dihydroxypropane-1-sulfonate + NAD+ <=> (2S)-3-Sulfolactaldehyde + NADH + H+ (R10719, EC 1.1.1.373). Catalysed by 4-hydroxybutyrate dehydrogenase / sulfolactaldehyde 3-reductase: EKO11_4480.

## GDP-Man biosynthesis, Fru-6P => GDP-Man (module M01000, complete in this genome)
1. D-Fructose 6-phosphate <=> D-Mannose 6-phosphate. D-Mannose 6-phosphate <=> D-Fructose 6-phosphate (R00772, EC 5.3.1.8). Catalysed by mannose-6-phosphate isomerase: EKO11_2164.
2. D-Mannose 6-phosphate <=> D-Mannose 1-phosphate (R01818, EC 5.4.2.8). Catalysed by phosphomannomutase: EKO11_1748, EKO11_1764.
3. D-Mannose 1-phosphate <=> GDP-mannose. GTP + D-Mannose 1-phosphate <=> Diphosphate + GDP-mannose (R00885, EC 2.7.7.13). Catalysed by mannose-1-phosphate guanylyltransferase: EKO11_1746, EKO11_1763.

## Cysteine biosynthesis, serine => cysteine (module M00021, complete in this genome)
1. L-Serine <=> O-Acetyl-L-serine. L-Serine + Acetyl-CoA <=> O-Acetyl-L-serine + CoA (R00586, EC 2.3.1.30). Catalysed by serine O-acetyltransferase: EKO11_0113.
2. O-Acetyl-L-serine + Hydrogen sulfide <=> L-Cysteine. O-Acetyl-L-serine + Hydrogen sulfide <=> L-Cysteine + Acetate (R00897, EC 2.5.1.47). Catalysed by cysteine synthase: EKO11_1314.

## C10-C20 isoprenoid biosynthesis, bacteria (module M00364, complete in this genome)
1. Dimethylallyl diphosphate + Isopentenyl diphosphate <=> Geranyl diphosphate. Dimethylallyl diphosphate + Isopentenyl diphosphate <=> Diphosphate + Geranyl diphosphate (R01658, EC 2.5.1.1). Catalysed by farnesyl diphosphate synthase: EKO11_3428.
2. Geranyl diphosphate + Isopentenyl diphosphate <=> trans,trans-Farnesyl diphosphate. Geranyl diphosphate + Isopentenyl diphosphate <=> Diphosphate + trans,trans-Farnesyl diphosphate (R02003, EC 2.5.1.10). Catalysed by farnesyl diphosphate synthase: EKO11_3428.
3. trans,trans-Farnesyl diphosphate + Isopentenyl diphosphate <=> Geranylgeranyl diphosphate. Reaction R02061. No gene is listed for this step.

## Glutathione biosynthesis, glutamate => glutathione (module M00118, complete in this genome)
1. L-Glutamate <=> gamma-L-Glutamyl-L-cysteine. ATP + L-Glutamate + L-Cysteine <=> ADP + Orthophosphate + gamma-L-Glutamyl-L-cysteine (R00894, EC 6.3.2.2). Catalysed by glutamate---cysteine ligase: EKO11_1082; glutamate---cysteine ligase / carboxylate-amine ligase: EKO11_3286.
2. gamma-L-Glutamyl-L-cysteine <=> Glutathione. ATP + gamma-L-Glutamyl-L-cysteine + Glycine <=> ADP + Orthophosphate + Glutathione (R00497, EC 6.3.2.3). Catalysed by glutathione synthase: EKO11_0781.

## Phosphate acetyltransferase-acetate kinase pathway, acetyl-CoA => acetate (module M00579, complete in this genome)
1. Acetyl-CoA <=> Acetyl phosphate. Acetyl-CoA + Orthophosphate <=> CoA + Acetyl phosphate (R00230, EC 2.3.1.8). Catalysed by phosphotransacetylase: EKO11_1280; phosphate acetyltransferase: EKO11_1468.
2. Acetyl phosphate <=> Acetate. ATP + Acetate <=> ADP + Acetyl phosphate (R00315, EC 2.7.2.1). Catalysed by acetate kinase: EKO11_1469.

## Glycogen degradation, glycogen => glucose-6P (module M00855, complete in this genome)
1. Starch <=> D-Glucose 1-phosphate. Starch + Orthophosphate <=> Amylose + D-Glucose 1-phosphate (R02111, EC 2.4.1.1). Catalysed by glycogen phosphorylase: EKO11_0313; 4-alpha-glucanotransferase: EKO11_0327; glycogen debranching enzyme: EKO11_0310.
2. D-Glucose 1-phosphate <=> D-Glucose 6-phosphate (R08639, EC 5.4.2.2). Catalysed by phosphoglucomutase: EKO11_3189.

## Proline degradation, proline => glutamate (module M00970, complete in this genome)
1. L-Proline <=> (S)-1-Pyrroline-5-carboxylate. L-Proline + Quinone <=> (S)-1-Pyrroline-5-carboxylate + Hydroquinone (R01253, EC 1.5.5.2). Catalysed by RHH-type transcriptional regulator, proline utilization regulon repressor / proline dehydrogenase / delta 1-pyrroline-5-carboxylate dehydrogenase: EKO11_2816.
2. (S)-1-Pyrroline-5-carboxylate <=> L-Glutamate 5-semialdehyde. L-Glutamate 5-semialdehyde <=> (S)-1-Pyrroline-5-carboxylate + H2O (R03314). Non-enzymatic.
3. L-Glutamate 5-semialdehyde <=> L-Glutamate. L-Glutamate 5-semialdehyde + NADP+ + H2O <=> L-Glutamate + NADPH + H+ (R13148, EC 1.2.1.88). Catalysed by RHH-type transcriptional regulator, proline utilization regulon repressor / proline dehydrogenase / delta 1-pyrroline-5-carboxylate dehydrogenase: EKO11_2816.

## GDP-L-Fuc biosynthesis, GDP-Man => GDP-L-Fuc (module M01016, complete in this genome)
1. GDP-mannose <=> GDP-4-dehydro-6-deoxy-D-mannose. GDP-mannose <=> GDP-4-dehydro-6-deoxy-D-mannose + H2O (R00888, EC 4.2.1.47). Catalysed by GDPmannose 4,6-dehydratase: EKO11_1742.
2. GDP-4-dehydro-6-deoxy-D-mannose <=> GDP-L-fucose. GDP-L-fucose + NADP+ <=> GDP-4-dehydro-6-deoxy-D-mannose + NADPH + H+ (R05692, EC 1.1.1.271). Catalysed by GDP-L-fucose synthase: EKO11_1743.

## UDP-ManNAcA biosynthesis, UDP-GlcNAc => UDP-ManNAcA (module M01014, complete in this genome)
1. UDP-N-acetyl-alpha-D-glucosamine <=> UDP-N-acetyl-D-mannosamine (R00420, EC 5.1.3.14). Catalysed by UDP-N-acetylglucosamine 2-epimerase (non-hydrolysing): EKO11_4570.
2. UDP-N-acetyl-D-mannosamine <=> UDP-N-acetyl-D-mannosaminouronate. UDP-N-acetyl-D-mannosamine + 2 NAD+ + H2O <=> UDP-N-acetyl-D-mannosaminouronate + 2 NADH + 2 H+ (R03317, EC 1.1.1.336). Catalysed by UDP-N-acetyl-D-mannosaminuronic acid dehydrogenase: EKO11_4569.

## Reductive citrate cycle (Arnon-Buchanan cycle) (module M00173, partly present)
1. Acetyl-CoA <=> Pyruvate. Reaction R01196 (EKO11_2436), as in the alternative to steps 1-3 of module M00307. Alternatively: Reaction R10866 (EKO11_2436), as in the alternative to steps 1-3 of module M00307.
2. Pyruvate <=> Phosphoenolpyruvate. ATP + Pyruvate + H2O <=> AMP + Phosphoenolpyruvate + Orthophosphate (R00199, EC 2.7.9.2). Catalysed by pyruvate, water dikinase: EKO11_2073.
3. Phosphoenolpyruvate <=> Oxaloacetate. Orthophosphate + Oxaloacetate <=> H2O + Phosphoenolpyruvate + CO2 (R00345, EC 4.1.1.31). Catalysed by phosphoenolpyruvate carboxylase: EKO11_4356.
4. Oxaloacetate <=> (S)-Malate. Reaction R00342 (EKO11_0488), as in step 10 of module M00009.
5. (S)-Malate <=> Fumarate. Reaction R01082 (EKO11_2100, EKO11_2165, EKO11_4197, EKO11_2166, EKO11_0797), as in step 9 of module M00009.
6. Fumarate <=> Succinate. Reaction R02164 (EKO11_3156, EKO11_3155, EKO11_3158, EKO11_3157, EKO11_4159, EKO11_4160, EKO11_4161, EKO11_4162), as in step 8 of module M00009.
7. Succinate <=> Succinyl-CoA. Reaction R00405 (EKO11_3151, EKO11_3152), as in step 7 of module M00009.
8. Succinyl-CoA <=> 2-Oxoglutarate. Reaction R01197. No gene is listed for this step.
9. 2-Oxoglutarate <=> Isocitrate. Reaction R00267 (EKO11_2698), as in step 3 of module M00009.
10. Isocitrate <=> cis-Aconitate. Reaction R01900 (EKO11_2575, EKO11_3115, EKO11_3798), as in step 2 of module M00009.
11. cis-Aconitate <=> Citrate. Reaction R01325 (EKO11_2575, EKO11_3115, EKO11_3798), as in step 2 of module M00009.
12. Citrate <=> (3S)-Citryl-CoA. Reaction R01322. No gene is listed for this step.
13. (3S)-Citryl-CoA <=> Oxaloacetate + Acetyl-CoA. Reaction R00354. No gene is listed for this step.

## Riboflavin biosynthesis, plants and bacteria, GTP => riboflavin/FMN/FAD (module M00125, partly present)
1. GTP <=> 2,5-Diamino-6-(5-phospho-D-ribosylamino)pyrimidin-4(3H)-one. GTP + 4 H2O <=> Formate + 2,5-Diamino-6-(5-phospho-D-ribosylamino)pyrimidin-4(3H)-one + 2 Orthophosphate (R00425, EC 3.5.4.25). Catalysed by GTP cyclohydrolase II: EKO11_2574.
2. 2,5-Diamino-6-(5-phospho-D-ribosylamino)pyrimidin-4(3H)-one <=> 5-Amino-6-(5'-phosphoribosylamino)uracil. 2,5-Diamino-6-(5-phospho-D-ribosylamino)pyrimidin-4(3H)-one + H2O <=> 5-Amino-6-(5'-phosphoribosylamino)uracil + Ammonia (R03459, EC 3.5.4.26). Catalysed by diaminohydroxyphosphoribosylaminopyrimidine deaminase / 5-amino-6-(5-phosphoribosylamino)uracil reductase: EKO11_3435.
3. 5-Amino-6-(5'-phosphoribosylamino)uracil <=> 5-Amino-6-(5'-phospho-D-ribitylamino)uracil. 5-Amino-6-(5'-phospho-D-ribitylamino)uracil + NADP+ <=> 5-Amino-6-(5'-phosphoribosylamino)uracil + NADPH + H+ (R03458, EC 1.1.1.193). Catalysed by diaminohydroxyphosphoribosylaminopyrimidine deaminase / 5-amino-6-(5-phosphoribosylamino)uracil reductase: EKO11_3435.
4. 5-Amino-6-(5'-phospho-D-ribitylamino)uracil <=> 5-Amino-6-(1-D-ribitylamino)uracil. 5-Amino-6-(5'-phospho-D-ribitylamino)uracil + H2O <=> 5-Amino-6-(1-D-ribitylamino)uracil + Orthophosphate (R07280, EC 3.1.3.104). Catalysed by FMN hydrolase / 5-amino-6-(5-phospho-D-ribitylamino)uracil phosphatase: EKO11_3041; FMN hydrolase / 5-amino-6-(5-phospho-D-ribitylamino)uracil phosphatase: EKO11_4546.
5. New starting compound: D-Ribulose 5-phosphate <=> L-3,4-Dihydroxybutan-2-one 4-phosphate. D-Ribulose 5-phosphate <=> L-3,4-Dihydroxybutan-2-one 4-phosphate + Formate (R07281, EC 4.1.99.12). Catalysed by 3,4-dihydroxy 2-butanone 4-phosphate synthase: EKO11_0677.
6. 5-Amino-6-(1-D-ribitylamino)uracil + L-3,4-Dihydroxybutan-2-one 4-phosphate <=> 6,7-Dimethyl-8-(D-ribityl)lumazine. 5-Amino-6-(1-D-ribitylamino)uracil + L-3,4-Dihydroxybutan-2-one 4-phosphate <=> 6,7-Dimethyl-8-(D-ribityl)lumazine + 2 H2O + Orthophosphate (R04457, EC 2.5.1.78). Catalysed by 6,7-dimethyl-8-ribityllumazine synthase: EKO11_3434.
7. 6,7-Dimethyl-8-(D-ribityl)lumazine <=> Riboflavin. 2 6,7-Dimethyl-8-(D-ribityl)lumazine <=> Riboflavin + 5-Amino-6-(1-D-ribitylamino)uracil (R00066, EC 2.5.1.9). Catalysed by riboflavin synthase: EKO11_2111.
8. Riboflavin <=> FMN. ATP + Riboflavin <=> ADP + FMN (R00549, EC 2.7.1.26). Catalysed by riboflavin kinase / FMN adenylyltransferase: EKO11_3888.
9. FMN <=> FAD. ATP + FMN <=> Diphosphate + FAD (R00161, EC 2.7.7.2). Catalysed by riboflavin kinase / FMN adenylyltransferase: EKO11_3888.

## Cobalamin biosynthesis, cobyrinate a,c-diamide => cobalamin (module M00122, partly present)
1. Cob(II)yrinate a,c diamide <=> Adenosyl cobyrinate a,c diamide. 2 ATP + 2 Cob(II)yrinate a,c diamide + [Reduced NADPH---hemoprotein reductase] <=> 2 Triphosphate + 2 Adenosyl cobyrinate a,c diamide + [Oxidized NADPH---hemoprotein reductase] (R12184, EC 2.5.1.17). Catalysed by cob(I)alamin adenosyltransferase: EKO11_2583.
2. Adenosyl cobyrinate a,c diamide <=> Adenosyl cobyrinate hexaamide. Reaction R05225. No gene is listed for this step.
3. Adenosyl cobyrinate hexaamide <=> Adenosyl cobinamide. Reaction R07302. No gene is listed for this step.
4. Adenosyl cobinamide <=> Adenosyl cobinamide phosphate. Adenosyl cobinamide + ATP <=> Adenosyl cobinamide phosphate + ADP (R05221, EC 2.7.1.156). Catalysed by adenosylcobinamide kinase / adenosylcobinamide-phosphate guanylyltransferase: EKO11_1788. Alternatively: Adenosyl cobinamide + GTP <=> Adenosyl cobinamide phosphate + GDP (R06558, EC 2.7.1.156). Catalysed by adenosylcobinamide kinase / adenosylcobinamide-phosphate guanylyltransferase: EKO11_1788.
